Pathway: O-Antigen nucleotide sugar biosynthesis - Pseudomonas sp. SD17-1
KEGG pathway psdd00541
Organism: Pseudomonas sp. SD17-1 (Prokaryotes > Bacteria > other Gammaproteobacteria > Pseudomonas)
The steps and any description are KEGG's general ones. This genome's genes are matched to them by orthology.
Only part of this genome's gene assignments is listed here.
Class: Metabolism > Glycan biosynthesis and metabolism

[Reactions]
* dTDP-glucose => dTDP-4-oxo-6-deoxy-D-glucose. dTDP-glucose <=> dTDP-4-oxo-6-deoxy-D-glucose + H2O (R06513, EC 4.2.1.46). Catalysed by dTDP-glucose 4,6-dehydratase: rfbB (N0B28_01225).
* 3-Deoxy-D-manno-octulosonate => CMP-3-deoxy-D-manno-octulosonate. CTP + 3-Deoxy-D-manno-octulosonate <=> Diphosphate + CMP-3-deoxy-D-manno-octulosonate (R03351, EC 2.7.7.38). Catalysed by 3-deoxy-manno-octulosonate cytidylyltransferase (CMP-KDO synthetase): kdsB (N0B28_18770).
* N-Acetyl-alpha-D-glucosamine 1-phosphate => UDP-N-acetyl-alpha-D-glucosamine. UTP + N-Acetyl-alpha-D-glucosamine 1-phosphate <=> Diphosphate + UDP-N-acetyl-alpha-D-glucosamine (R00416, EC 2.7.7.23). Catalysed by bifunctional UDP-N-acetylglucosamine pyrophosphorylase / glucosamine-1-phosphate N-acetyltransferase: glmU (N0B28_26170).
